Transport [erm, er] in Saccharomyces cerevisiae S288C
Subsystem of The Consensus Genome-Scale Metabolic Model of Yeast (hongzhonglu/digital_cell_course), a genome-scale metabolic model of Saccharomyces cerevisiae S288C. It holds 5 reactions and 1 gene.

1. lignoceric acid transport, ER membrane-ER
   lignoceric acid [endoplasmic reticulum membrane] <=> lignoceric acid [endoplasmic reticulum]
   MetaNetX MNXR128298

2. cerotic acid transport, ER membrane-ER
   cerotic acid [endoplasmic reticulum membrane] <=> cerotic acid [endoplasmic reticulum]
   MetaNetX MNXR136128

3. ergosterol transport, ER-ER membrane
   ergosterol [endoplasmic reticulum] <=> ergosterol [endoplasmic reticulum membrane]
   MetaNetX MNXR97950

4. phosphate transport, ER-ER membrane
   phosphate [endoplasmic reticulum] => phosphate [endoplasmic reticulum membrane]
   MetaNetX MNXR102871

5. Probable ATP-dependent permease
   cholesterol [endoplasmic reticulum] <=> cholesterol [endoplasmic reticulum membrane]
   Genes: ADP1 [YCR011C]
   Note: added after new annotation (PR #142)